Purine and Pyrimidine Biosynthesis in Escherichia coli str. K-12 substr. MG1655
Subsystem of EC_iCH360 (marco-corrao/iCH360), a genome-scale metabolic model of Escherichia coli str. K-12 substr. MG1655. It holds 31 reactions and 19 genes.
The model file names no subsystems; reactions are grouped by the subsystem or pathway that their identifiers have in BiGG, VMH, KEGG or MetaCyc, so a group may be only a fragment of its pathway.

1. CTP synthase (glutamine) (CTPS2_fw), EC 6.3.4.2
   ATP [cytosol] + L-Glutamine [cytosol] + H2O [cytosol] + UTP [cytosol] + 0.00360481 enzyme pool pseudometabolite [extracellular space] -> ADP [cytosol] + CTP [cytosol] + L-Glutamate [cytosol] + 2 H+ [cytosol] + Phosphate [cytosol]
   Genes: pyrG [b2780]

2. Aspartate carbamoyltransferase (ASPCT_fw), EC 2.1.3.2
   L-Aspartate [cytosol] + Carbamoyl phosphate [cytosol] + 0.015398 enzyme pool pseudometabolite [extracellular space] -> N-Carbamoyl-L-aspartate [cytosol] + H+ [cytosol] + Phosphate [cytosol]
   Genes: pyrB [b4245]

3. Dihydroorotase (DHORTS_bw), EC 3.5.2.3
   N-Carbamoyl-L-aspartate [cytosol] + H+ [cytosol] + 0.00511066 enzyme pool pseudometabolite [extracellular space] -> (S)-Dihydroorotate [cytosol] + H2O [cytosol]
   Genes: pyrC [b1062]

4. Dihydroorotase (DHORTS_fw), EC 3.5.2.3
   (S)-Dihydroorotate [cytosol] + H2O [cytosol] + 0.00378782 enzyme pool pseudometabolite [extracellular space] -> N-Carbamoyl-L-aspartate [cytosol] + H+ [cytosol]
   Genes: pyrC [b1062]

5. Dihydroorotic acid (menaquinone-8) (DHORD5_fw)
   (S)-Dihydroorotate [cytosol] + Menaquinone 8 [cytosol] + 3.84549 enzyme pool pseudometabolite [extracellular space] -> Menaquinol 8 [cytosol] + Orotate [cytosol]
   Genes: pyrD [b0945]

6. Orotate phosphoribosyltransferase (ORPT_bw), EC 2.4.2.10
   Orotate [cytosol] + 5-Phospho-alpha-D-ribose 1-diphosphate [cytosol] + 4.72185e-06 enzyme pool pseudometabolite [extracellular space] -> Orotidine 5'-phosphate [cytosol] + Diphosphate [cytosol]
   Genes: pyrE [b3642]

7. Orotidine-5'-phosphate decarboxylase (OMPDC_fw), EC 4.1.1.23
   H+ [cytosol] + Orotidine 5'-phosphate [cytosol] + 0.00101808 enzyme pool pseudometabolite [extracellular space] -> CO2 [cytosol] + UMP [cytosol]
   Genes: pyrF [b1281]

8. Orotate phosphoribosyltransferase (ORPT_fw), EC 2.4.2.10
   Orotidine 5'-phosphate [cytosol] + Diphosphate [cytosol] + 0.00217507 enzyme pool pseudometabolite [extracellular space] -> Orotate [cytosol] + 5-Phospho-alpha-D-ribose 1-diphosphate [cytosol]
   Genes: pyrE [b3642]

9. Glutamine phosphoribosyldiphosphate amidotransferase (GLUPRT_fw), EC 2.4.2.14
   L-Glutamine [cytosol] + H2O [cytosol] + 5-Phospho-alpha-D-ribose 1-diphosphate [cytosol] + 0.000752445 enzyme pool pseudometabolite [extracellular space] -> L-Glutamate [cytosol] + Diphosphate [cytosol] + 5-Phospho-beta-D-ribosylamine [cytosol]
   Genes: purF [b2312]

10. Phosphoribosylglycinamide synthase (PRAGSr_fw), EC 6.3.4.13
   ATP [cytosol] + Glycine [cytosol] + 5-Phospho-beta-D-ribosylamine [cytosol] + 0.00199475 enzyme pool pseudometabolite [extracellular space] -> ADP [cytosol] + N1-(5-Phospho-D-ribosyl)glycinamide [cytosol] + H+ [cytosol] + Phosphate [cytosol]
   Genes: purD [b4005]

11. Phosphoribosylglycinamide formyltransferase (GARFT_fw), EC 2.1.2.2
   10-Formyltetrahydrofolate [cytosol] + N1-(5-Phospho-D-ribosyl)glycinamide [cytosol] + 0.000213447 enzyme pool pseudometabolite [extracellular space] -> N2-Formyl-N1-(5-phospho-D-ribosyl)glycinamide [cytosol] + H+ [cytosol] + 5,6,7,8-Tetrahydrofolate [cytosol]
   Genes: purN [b2500]

12. Phosphoribosylformylglycinamidine synthase (PRFGS_fw), EC 6.3.5.3
   ATP [cytosol] + N2-Formyl-N1-(5-phospho-D-ribosyl)glycinamide [cytosol] + L-Glutamine [cytosol] + H2O [cytosol] + 0.00822795 enzyme pool pseudometabolite [extracellular space] -> ADP [cytosol] + 2-(Formamido)-N1-(5-phospho-D-ribosyl)acetamidine [cytosol] + L-Glutamate [cytosol] + H+ [cytosol] + Phosphate [cytosol]
   Genes: purL [b2557]

13. Phosphoribosylaminoimidazole synthase (PRAIS_fw), EC 6.3.3.1
   ATP [cytosol] + 2-(Formamido)-N1-(5-phospho-D-ribosyl)acetamidine [cytosol] + 0.00211856 enzyme pool pseudometabolite [extracellular space] -> ADP [cytosol] + 5-amino-1-(5-phospho-D-ribosyl)imidazole [cytosol] + 2 H+ [cytosol] + Phosphate [cytosol]
   Genes: purM [b2499]

14. Phosphoribosylaminoimidazole carboxylase (AIRC2_fw), EC 6.3.4.18
   5-amino-1-(5-phospho-D-ribosyl)imidazole [cytosol] + ATP [cytosol] + Bicarbonate [cytosol] + 0.000231095 enzyme pool pseudometabolite [extracellular space] -> 5-phosphoribosyl-5-carboxyaminoimidazole [cytosol] + ADP [cytosol] + H+ [cytosol] + Phosphate [cytosol]
   Genes: purK [b0522]

15. Phosphoribosylaminoimidazole carboxylase (mutase rxn) (AIRC3_bw), EC 5.4.99.18
   5-phosphoribosyl-5-carboxyaminoimidazole [cytosol] + 0.00114348 enzyme pool pseudometabolite [extracellular space] -> 5-amino-1-(5-phospho-D-ribosyl)imidazole-4-carboxylate [cytosol]
   Genes: purE [b0523]

16. Phosphoribosylaminoimidazole carboxylase (mutase rxn) (AIRC3_fw), EC 5.4.99.18
   5-amino-1-(5-phospho-D-ribosyl)imidazole-4-carboxylate [cytosol] + 0.00121955 enzyme pool pseudometabolite [extracellular space] -> 5-phosphoribosyl-5-carboxyaminoimidazole [cytosol]
   Genes: purE [b0523]

17. Phosphoribosylaminoimidazolesuccinocarboxamide synthase (PRASCSi_fw), EC 6.3.2.6
   5-amino-1-(5-phospho-D-ribosyl)imidazole-4-carboxylate [cytosol] + L-Aspartate [cytosol] + ATP [cytosol] + 0.0052148 enzyme pool pseudometabolite [extracellular space] -> (S)-2-[5-Amino-1-(5-phospho-D-ribosyl)imidazole-4-carboxamido]succinate [cytosol] + ADP [cytosol] + H+ [cytosol] + Phosphate [cytosol]
   Genes: purC [b2476]

18. Adenylosuccinate lyase (ADSL2r_fw), EC 4.3.2.2
   (S)-2-[5-Amino-1-(5-phospho-D-ribosyl)imidazole-4-carboxamido]succinate [cytosol] + 0.00118922 enzyme pool pseudometabolite [extracellular space] -> 5-Amino-1-(5-Phospho-D-ribosyl)imidazole-4-carboxamide [cytosol] + Fumarate [cytosol]
   Genes: purB [b1131]

19. Phosphoribosylaminoimidazolecarboxamide formyltransferase (AICART_fw), EC 2.1.2.3
   10-Formyltetrahydrofolate [cytosol] + 5-Amino-1-(5-Phospho-D-ribosyl)imidazole-4-carboxamide [cytosol] + 0.00162367 enzyme pool pseudometabolite [extracellular space] -> 5-Formamido-1-(5-phospho-D-ribosyl)imidazole-4-carboxamide [cytosol] + 5,6,7,8-Tetrahydrofolate [cytosol]
   Genes: purH [b4006]

20. IMP cyclohydrolase (IMPC_bw), EC 2.1.2.3, 3.5.4.10
   5-Formamido-1-(5-phospho-D-ribosyl)imidazole-4-carboxamide [cytosol] + 0.0016237 enzyme pool pseudometabolite [extracellular space] -> H2O [cytosol] + IMP [cytosol]
   Genes: purH [b4006]

21. IMP cyclohydrolase (IMPC_fw), EC 2.1.2.3, 3.5.4.10
   H2O [cytosol] + IMP [cytosol] + 0.00690932 enzyme pool pseudometabolite [extracellular space] -> 5-Formamido-1-(5-phospho-D-ribosyl)imidazole-4-carboxamide [cytosol]
   Genes: purH [b4006]

22. Phosphoribosylaminoimidazolecarboxamide formyltransferase (AICART_bw), EC 2.1.2.3
   5-Formamido-1-(5-phospho-D-ribosyl)imidazole-4-carboxamide [cytosol] + 5,6,7,8-Tetrahydrofolate [cytosol] + 0.00867672 enzyme pool pseudometabolite [extracellular space] -> 10-Formyltetrahydrofolate [cytosol] + 5-Amino-1-(5-Phospho-D-ribosyl)imidazole-4-carboxamide [cytosol]
   Genes: purH [b4006]

23. Adenylosuccinate lyase (ADSL2r_bw), EC 4.3.2.2
   5-Amino-1-(5-Phospho-D-ribosyl)imidazole-4-carboxamide [cytosol] + Fumarate [cytosol] + 0.00832163 enzyme pool pseudometabolite [extracellular space] -> (S)-2-[5-Amino-1-(5-phospho-D-ribosyl)imidazole-4-carboxamido]succinate [cytosol]
   Genes: purB [b1131]

24. IMP dehydrogenase (IMPD_fw), EC 1.1.1.205
   H2O [cytosol] + IMP [cytosol] + Nicotinamide adenine dinucleotide [cytosol] + 0.0177439 enzyme pool pseudometabolite [extracellular space] -> H+ [cytosol] + Nicotinamide adenine dinucleotide - reduced [cytosol] + Xanthosine 5'-phosphate [cytosol]
   Genes: guaB [b2508]

25. GMP synthase (GMPS2_fw), EC 6.3.5.2
   ATP [cytosol] + L-Glutamine [cytosol] + H2O [cytosol] + Xanthosine 5'-phosphate [cytosol] + 0.00749099 enzyme pool pseudometabolite [extracellular space] -> AMP [cytosol] + L-Glutamate [cytosol] + GMP [cytosol] + 2 H+ [cytosol] + Diphosphate [cytosol]
   Genes: guaA [b2507]

26. Adenylosuccinate synthase (ADSS_fw), EC 6.3.4.4
   L-Aspartate [cytosol] + GTP [cytosol] + IMP [cytosol] + 0.0128505 enzyme pool pseudometabolite [extracellular space] -> N6-(1,2-Dicarboxyethyl)-AMP [cytosol] + GDP [cytosol] + 2 H+ [cytosol] + Phosphate [cytosol]
   Genes: purA [b4177]

27. Adenylsuccinate lyase (ADSL1r_fw), EC 4.3.2.2
   N6-(1,2-Dicarboxyethyl)-AMP [cytosol] + 0.00234842 enzyme pool pseudometabolite [extracellular space] -> AMP [cytosol] + Fumarate [cytosol]
   Genes: purB [b1131]

28. Adenylsuccinate lyase (ADSL1r_bw), EC 4.3.2.2
   AMP [cytosol] + Fumarate [cytosol] + 0.00842541 enzyme pool pseudometabolite [extracellular space] -> N6-(1,2-Dicarboxyethyl)-AMP [cytosol]
   Genes: purB [b1131]

29. Phosphoribosylglycinamide formyltransferase (GARFT_bw), EC 2.1.2.2
   N2-Formyl-N1-(5-phospho-D-ribosyl)glycinamide [cytosol] + H+ [cytosol] + 5,6,7,8-Tetrahydrofolate [cytosol] + 0.000890155 enzyme pool pseudometabolite [extracellular space] -> 10-Formyltetrahydrofolate [cytosol] + N1-(5-Phospho-D-ribosyl)glycinamide [cytosol]
   Genes: purN [b2500]

30. Phosphoribosylglycinamide synthase (PRAGSr_bw), EC 6.3.4.13
   ADP [cytosol] + N1-(5-Phospho-D-ribosyl)glycinamide [cytosol] + H+ [cytosol] + Phosphate [cytosol] + 0.00511672 enzyme pool pseudometabolite [extracellular space] -> ATP [cytosol] + Glycine [cytosol] + 5-Phospho-beta-D-ribosylamine [cytosol]
   Genes: purD [b4005]

31. Dihydoorotic acid dehydrogenase (quinone8) (DHORD2_fw)
   (S)-Dihydroorotate [cytosol] + Ubiquinone-8 [cytosol] + 0.00127503 enzyme pool pseudometabolite [extracellular space] -> Orotate [cytosol] + Ubiquinol-8 [cytosol]
   Genes: pyrD [b0945]